One subsystem of output_orthofinder_from_ec042 (PaulineGHG/aucomana), a genome-scale metabolic model of an organism or community that the file does not name: 6 reactions and 5 genes.

- (S)-malate + NAD+ => pyruvate + CO2 + NADH in the cytosol. NAD-dependent malic enzyme, encoded by SF1746.
- L-aspartate + 2-oxoglutarate <=> oxaloacetate + L-glutamate in the cytosol. aspartate aminotransferase, encoded by SF0925.
- 2-oxoglutarate + L-aspartate <=> oxaloacetate + L-glutamate in the cytosol. aspartate aminotransferase, encoded by SF0925.
- (S)-malate + NAD+ <=> oxaloacetate + NADH + H+ in the cytosol. NAD-dependent malic enzyme, encoded by (SF3276) or (SF1746).
- phosphoenolpyruvate + hydrogencarbonate => phosphate + oxaloacetate in the cytosol. phosphoenolpyruvate carboxylase, encoded by SF4033.
- hydrogencarbonate + H+ <=> CO2 + H2O in the cytosol. carbonic anhydrase 2, encoded by SF0123.

Genes: SF1746, SF0925, SF3276, SF4033, SF0123

Subsystem: C4 photosynthetic carbon assimilation cycle, NAD-ME type